Skeletal Muscle ['T1(81414)'] (ACabbia/tissueModels-distance): Propanoate metabolism
Organism: an organism or community that the file does not name
6 reactions and 16 genes.
The model file names no subsystems; reactions are grouped by the subsystem or pathway that their identifiers have in BiGG, VMH, KEGG or MetaCyc, so a group may be only a fragment of its pathway.

- 2-hydroxybutyric acid + NAD(1-) <-> 2-oxobutanoate + H+ + NADH(2-) in the cytoplasm. 2-Hydroxybutyrate:NAD+ oxidoreductase (EC 1.1.1.27), encoded by HGNC:21481 or HGNC:28335 or HGNC:30866 or (HGNC:6535 and HGNC:6541) or HGNC:6535 or HGNC:6541 or HGNC:6544.
- acetoacetate + ATP(4-) + coenzyme A(4-) -> acetoacetyl-CoA(4-) + AMP(2-) + diphosphate(3-) in the cytoplasm. Acetoacetyl-CoA:acetate CoA-transferase (EC 6.2.1.16), encoded by HGNC:21298.
- ATP(4-) + coenzyme A(4-) + propionate -> AMP(2-) + propionyl-CoA(4-) + diphosphate(3-) in the cytoplasm. acetyl-CoA synthase (propionate) (EC 6.2.1.17), encoded by HGNC:15814 or HGNC:21298.
- FAD + propionyl-CoA(4-) -> FADH2(2-) + acryloyl-CoA(4-) in the mitochondrion. Propanoyl-CoA:FAD 2,3-oxidoreductase, mitochondrial (EC 1.3.8.7), encoded by HGNC:21497 or HGNC:21597 or HGNC:30211 or HGNC:87 or HGNC:89 or HGNC:90 or HGNC:91.
- 3-hydroxypropionate + NAD(1-) -> H+ + 3-oxopropanoate + NADH(2-) in the mitochondrion. 3-hydroxypropanoate:NAD+ oxidoreductase beta-Alanine metabolism / Propanoate metabolism EC:1.1.1.59, no gene assigned.
- coenzyme A(4-) + 3-oxopropanoate + NAD(1-) -> acetyl-CoA(4-) + CO2 + NADH(2-) in the mitochondrion. methylmalonate-semialdehyde dehydrogenase (malonic semialdehyde), mitochondrial (EC 1.2.1, 1.2.1.18, 1.2.1.27), encoded by HGNC:7179.

Genes: HGNC:21481, HGNC:28335, HGNC:30866, HGNC:6535, HGNC:6541, HGNC:6544, HGNC:21298, HGNC:15814, HGNC:7179, HGNC:21497, HGNC:21597, HGNC:30211, HGNC:87, HGNC:89, HGNC:90, HGNC:91